Transport reactions in Homo sapiens (part 7 of 22)
Subsystem of Generic genome-scale metabolic model of Homo sapiens (QuantitativeBiology/ai-hackathon-humangem), a genome-scale metabolic model of Homo sapiens. It holds 4018 reactions and 538 genes.

912. transport of glutathionyl-leukotriene C4 (cytosol to extracellular)
   glutathionyl-leukotriene C4 [cytosol] + HCO3- [cytosol] + histamine [extracellular] ⇌ glutathionyl-leukotriene C4 [extracellular] + HCO3- [extracellular] + histamine [cytosol]
   Genes: SLCO1A2 and SLCO1B3
   Evidence: PMID 14579113

913. transport of glutathionyl-leukotriene C4 (cytosol to extracellular)
   glutathionyl-leukotriene C4 [cytosol] + HCO3- [cytosol] + lithocholate [extracellular] ⇌ glutathionyl-leukotriene C4 [extracellular] + HCO3- [extracellular] + lithocholate [cytosol]
   Genes: SLCO1A2 and SLCO1B3
   Evidence: PMID 11076394, 11076396, 14579113

914. transport of glutathionyl-leukotriene C4 (cytosol to extracellular)
   glutathionyl-leukotriene C4 [cytosol] + HCO3- [cytosol] + taurolithocholate [extracellular] ⇌ glutathionyl-leukotriene C4 [extracellular] + HCO3- [extracellular] + taurolithocholate [cytosol]
   Genes: SLCO1A2 and SLCO1B3
   Evidence: PMID 11076394, 11076396, 14579113

915. transport of glutathionyl-leukotriene C4 (cytosol to extracellular)
   glutathionyl-leukotriene C4 [cytosol] + HCO3- [cytosol] + ursodeoxycholate [extracellular] ⇌ glutathionyl-leukotriene C4 [extracellular] + HCO3- [extracellular] + ursodeoxycholate [cytosol]
   Genes: SLCO1A2 and SLCO1B3
   Evidence: PMID 11076394, 11076396, 14579113

916. transport of glutathionyl-leukotriene C4 (cytosol to extracellular)
   glutathionyl-leukotriene C4 [cytosol] + HCO3- [cytosol] + tauroursodeoxycholate [extracellular] ⇌ glutathionyl-leukotriene C4 [extracellular] + HCO3- [extracellular] + tauroursodeoxycholate [cytosol]
   Genes: SLCO1A2 and SLCO1B3
   Evidence: PMID 11076394, 11076396, 14579113

917. transport of glutathionyl-leukotriene C4 (cytosol to extracellular)
   glutathionyl-leukotriene C4 [cytosol] + glycoursodeoxycholate [extracellular] + HCO3- [cytosol] ⇌ glutathionyl-leukotriene C4 [extracellular] + glycoursodeoxycholate [cytosol] + HCO3- [extracellular]
   Genes: SLCO1A2 and SLCO1B3
   Evidence: PMID 11076394, 11076396, 14579113

918. transport of glutathionyl-leukotriene C4 (cytosol to extracellular)
   glutathionyl-leukotriene C4 [cytosol] + HCO3- [cytosol] + sulfoglycolithocholate [extracellular] ⇌ glutathionyl-leukotriene C4 [extracellular] + HCO3- [extracellular] + sulfoglycolithocholate [cytosol]
   Genes: SLCO1A2 and SLCO1B3
   Evidence: PMID 11076394, 11076396, 14579113

919. transport of glutathionyl-leukotriene C4 (cytosol to extracellular)
   glutathionyl-leukotriene C4 [cytosol] + HCO3- [cytosol] + sulfotaurolithocholate [extracellular] ⇌ glutathionyl-leukotriene C4 [extracellular] + HCO3- [extracellular] + sulfotaurolithocholate [cytosol]
   Genes: SLCO1A2 and SLCO1B3
   Evidence: PMID 11076394, 11076396, 14579113

920. transport of glutathionyl-leukotriene C4 (cytosol to extracellular)
   glutathionyl-leukotriene C4 [cytosol] + HCO3- [cytosol] + sulfochenodeoxycholate [extracellular] ⇌ glutathionyl-leukotriene C4 [extracellular] + HCO3- [extracellular] + sulfochenodeoxycholate [cytosol]
   Genes: SLCO1A2 and SLCO1B3
   Evidence: PMID 11076394, 11076396, 14579113

921. transport of bilirubin (cytosol to extracellular)
   bilirubin [extracellular] + glutathionyl-leukotriene C4 [cytosol] + HCO3- [cytosol] ⇌ bilirubin [cytosol] + glutathionyl-leukotriene C4 [extracellular] + HCO3- [extracellular]
   Genes: SLCO1A2 and SLCO1B3
   Evidence: PMID 14579113, 11076396

922. transport of bilirubin (cytosol to endoplasmic reticulum)
   bilirubin [cytosol] ⇌ bilirubin [endoplasmic reticulum]
   Evidence: PMID 12883891, 12856180, 11023036, 1554704, 18021224, 4553030, 793184, 8725559, 8781017, 12739169

923. transport of bilirubin (cytosol to endoplasmic reticulum)
   bilirubin [cytosol] + Na+ [cytosol] ⇌ bilirubin [endoplasmic reticulum] + Na+ [endoplasmic reticulum]
   Genes: CP
   Evidence: PMID 11023036, 1554704, 18021224, 4553030, 8725559

924. transport of bilirubin and GSH (cytosol to extracellular)
   bilirubin [extracellular] + GSH [cytosol] + HCO3- [cytosol] ⇌ bilirubin [cytosol] + GSH [extracellular] + HCO3- [extracellular]
   Genes: SLCO1A2 and SLCO1B3
   Evidence: PMID 11076394, 11076396, 14579113

925. transport of bilirubin (cytosol to extracellular)
   bilirubin [extracellular] + HCO3- [cytosol] + S-glutathionyl-2-4-dinitrobenzene [cytosol] ⇌ bilirubin [cytosol] + HCO3- [extracellular] + S-glutathionyl-2-4-dinitrobenzene [extracellular]
   Genes: SLCO1A2 and SLCO1B3
   Evidence: PMID 14579113, 11076396

926. transport of bilirubin (cytosol to extracellular)
   bilirubin [extracellular] + HCO3- [cytosol] + S-glutathionyl-ethacrynic acid [cytosol] ⇌ bilirubin [cytosol] + HCO3- [extracellular] + S-glutathionyl-ethacrynic acid [extracellular]
   Genes: SLCO1A2 and SLCO1B3
   Evidence: PMID 14579113, 11076396

927. transport of histamine (cytosol to extracellular)
   HCO3- [cytosol] + histamine [extracellular] + S-glutathionyl-2-4-dinitrobenzene [cytosol] ⇌ HCO3- [extracellular] + histamine [cytosol] + S-glutathionyl-2-4-dinitrobenzene [extracellular]
   Genes: SLCO1A2 and SLCO1B3
   Evidence: PMID 14579113

928. transport of histamine (cytosol to extracellular)
   HCO3- [cytosol] + histamine [extracellular] + S-glutathionyl-ethacrynic acid [cytosol] ⇌ HCO3- [extracellular] + histamine [cytosol] + S-glutathionyl-ethacrynic acid [extracellular]
   Genes: SLCO1A2 and SLCO1B3
   Evidence: PMID 14579113

929. transport of GSH and ursodeoxycholate (cytosol to extracellular)
   GSH [cytosol] + HCO3- [cytosol] + ursodeoxycholate [extracellular] ⇌ GSH [extracellular] + HCO3- [extracellular] + ursodeoxycholate [cytosol]
   Genes: SLCO1A2 and SLCO1B3
   Evidence: PMID 11076394, 11076396, 14579113

930. transport of GSH and tauroursodeoxycholate (cytosol to extracellular)
   GSH [cytosol] + HCO3- [cytosol] + tauroursodeoxycholate [extracellular] ⇌ GSH [extracellular] + HCO3- [extracellular] + tauroursodeoxycholate [cytosol]
   Genes: SLCO1A2 and SLCO1B3
   Evidence: PMID 11076394, 11076396, 14579113

931. transport of glycoursodeoxycholate and GSH (cytosol to extracellular)
   glycoursodeoxycholate [extracellular] + GSH [cytosol] + HCO3- [cytosol] ⇌ glycoursodeoxycholate [cytosol] + GSH [extracellular] + HCO3- [extracellular]
   Genes: SLCO1A2 and SLCO1B3
   Evidence: PMID 11076394, 11076396, 14579113

932. transport of glycoursodeoxycholate (cytosol to extracellular)
   glycoursodeoxycholate [extracellular] + HCO3- [cytosol] + S-glutathionyl-2-4-dinitrobenzene [cytosol] ⇌ glycoursodeoxycholate [cytosol] + HCO3- [extracellular] + S-glutathionyl-2-4-dinitrobenzene [extracellular]
   Genes: SLCO1A2 and SLCO1B3
   Evidence: PMID 11076394, 11076396, 14579113

933. transport of glycoursodeoxycholate (cytosol to extracellular)
   glycoursodeoxycholate [extracellular] + HCO3- [cytosol] + S-glutathionyl-ethacrynic acid [cytosol] ⇌ glycoursodeoxycholate [cytosol] + HCO3- [extracellular] + S-glutathionyl-ethacrynic acid [extracellular]
   Genes: SLCO1A2 and SLCO1B3
   Evidence: PMID 11076394, 11076396, 14579113

934. transport of GSH and sulfoglycolithocholate (cytosol to extracellular)
   GSH [cytosol] + HCO3- [cytosol] + sulfoglycolithocholate [extracellular] ⇌ GSH [extracellular] + HCO3- [extracellular] + sulfoglycolithocholate [cytosol]
   Genes: SLCO1A2 and SLCO1B3
   Evidence: PMID 11076394, 11076396, 14579113

935. transport of GSH and sulfotaurolithocholate (cytosol to extracellular)
   GSH [cytosol] + HCO3- [cytosol] + sulfotaurolithocholate [extracellular] ⇌ GSH [extracellular] + HCO3- [extracellular] + sulfotaurolithocholate [cytosol]
   Genes: SLCO1A2 and SLCO1B3
   Evidence: PMID 11076394, 11076396, 14579113

936. transport of GSH and thyroxine (cytosol to extracellular)
   GSH [cytosol] + HCO3- [cytosol] + thyroxine [extracellular] ⇌ GSH [extracellular] + HCO3- [extracellular] + thyroxine [cytosol]
   Genes: SLCO1A2 and SLCO1B3
   Evidence: PMID 11076394, 11076396, 14579113

937. transport of GSH and triiodothyronine (cytosol to extracellular)
   GSH [cytosol] + HCO3- [cytosol] + triiodothyronine [extracellular] ⇌ GSH [extracellular] + HCO3- [extracellular] + triiodothyronine [cytosol]
   Genes: SLCO1A2 and SLCO1B3
   Evidence: PMID 11076394, 11076396, 14579113

938. transport of GSH and reverse triiodthyronine (cytosol to extracellular)
   GSH [cytosol] + HCO3- [cytosol] + reverse triiodthyronine [extracellular] ⇌ GSH [extracellular] + HCO3- [extracellular] + reverse triiodthyronine [cytosol]
   Genes: SLCO1A2 and SLCO1B3
   Evidence: PMID 11076394, 11076396, 14579113

939. transport of GSH and prostaglandin E2 (cytosol to extracellular)
   GSH [cytosol] + HCO3- [cytosol] + prostaglandin E2 [extracellular] ⇌ GSH [extracellular] + HCO3- [extracellular] + prostaglandin E2 [cytosol]
   Genes: SLCO1A2 and SLCO1B3
   Evidence: PMID 11076394, 11076396, 14579113

940. transport of GSH and leukotriene C4 (cytosol to extracellular)
   GSH [cytosol] + HCO3- [cytosol] + leukotriene C4 [extracellular] ⇌ GSH [extracellular] + HCO3- [extracellular] + leukotriene C4 [cytosol]
   Genes: SLCO1B1
   Evidence: PMID 11076394, 11076396, 14579113

941. transport of bilirubin-bisglucuronoside and GSH (cytosol to extracellular)
   bilirubin-bisglucuronoside [extracellular] + GSH [cytosol] + HCO3- [cytosol] ⇌ bilirubin-bisglucuronoside [cytosol] + GSH [extracellular] + HCO3- [extracellular]
   Genes: SLCO1B1
   Evidence: PMID 11076394, 11076396, 14579113

942. Glucuronidated Compound Transport
   bilirubin-bisglucuronoside [cytosol] ⇌ bilirubin-bisglucuronoside [endoplasmic reticulum]

943. transport of bilirubin-bisglucuronoside (extracellular to endoplasmic reticulum)
   ATP [endoplasmic reticulum] + bilirubin-bisglucuronoside [endoplasmic reticulum] + H2O [endoplasmic reticulum] → ADP [endoplasmic reticulum] + bilirubin-bisglucuronoside [extracellular] + H+ [endoplasmic reticulum] + Pi [endoplasmic reticulum]
   Genes: ABCC2 or ABCC1 or ABCC3
   Evidence: PMID 16983557, 16847695

944. transport of bilirubin-bisglucuronoside (cytosol to extracellular)
   bilirubin-bisglucuronoside [extracellular] + glutathionyl-leukotriene C4 [cytosol] + HCO3- [cytosol] ⇌ bilirubin-bisglucuronoside [cytosol] + glutathionyl-leukotriene C4 [extracellular] + HCO3- [extracellular]
   Genes: SLCO1B1
   Evidence: PMID 14579113, 11076396

945. transport of bilirubin-bisglucuronoside (cytosol to extracellular)
   bilirubin-bisglucuronoside [extracellular] + HCO3- [cytosol] + S-glutathionyl-2-4-dinitrobenzene [cytosol] ⇌ bilirubin-bisglucuronoside [cytosol] + HCO3- [extracellular] + S-glutathionyl-2-4-dinitrobenzene [extracellular]
   Genes: SLCO1B1
   Evidence: PMID 14579113, 11076396

946. transport of bilirubin-bisglucuronoside (cytosol to extracellular)
   bilirubin-bisglucuronoside [extracellular] + HCO3- [cytosol] + S-glutathionyl-ethacrynic acid [cytosol] ⇌ bilirubin-bisglucuronoside [cytosol] + HCO3- [extracellular] + S-glutathionyl-ethacrynic acid [extracellular]
   Genes: SLCO1B1
   Evidence: PMID 14579113, 11076396

947. transport of bilirubin-bisglucuronoside (cytosol to extracellular)
   bilirubin-bisglucuronoside [cytosol] ⇌ bilirubin-bisglucuronoside [extracellular]
   Genes: SLC22A10
   Evidence: PMID 12883891, 12856180, 11023036, 1554704, 18021224, 4553030, 793184, 8725559, 8781017, 12739169

948. transport of bilirubin-bisglucuronoside (cytosol to extracellular)
   bilirubin-bisglucuronoside [extracellular] + HCO3- [cytosol] → bilirubin-bisglucuronoside [cytosol] + HCO3- [extracellular]
   Genes: SLCO1B1

949. transport of lithocholate (cytosol to extracellular)
   HCO3- [cytosol] + lithocholate [extracellular] + S-glutathionyl-2-4-dinitrobenzene [cytosol] ⇌ HCO3- [extracellular] + lithocholate [cytosol] + S-glutathionyl-2-4-dinitrobenzene [extracellular]
   Genes: SLCO1A2 and SLCO1B3
   Evidence: PMID 11076394, 11076396, 14579113

950. transport of lithocholate (cytosol to extracellular)
   HCO3- [cytosol] + lithocholate [extracellular] + S-glutathionyl-ethacrynic acid [cytosol] ⇌ HCO3- [extracellular] + lithocholate [cytosol] + S-glutathionyl-ethacrynic acid [extracellular]
   Genes: SLCO1A2 and SLCO1B3
   Evidence: PMID 11076394, 11076396, 14579113

951. transport of S-glutathionyl-2-4-dinitrobenzene (cytosol to extracellular)
   HCO3- [cytosol] + S-glutathionyl-2-4-dinitrobenzene [cytosol] + taurolithocholate [extracellular] ⇌ HCO3- [extracellular] + S-glutathionyl-2-4-dinitrobenzene [extracellular] + taurolithocholate [cytosol]
   Genes: SLCO1A2 and SLCO1B3
   Evidence: PMID 11076394, 11076396, 14579113

952. transport of S-glutathionyl-ethacrynic acid (cytosol to extracellular)
   HCO3- [cytosol] + S-glutathionyl-ethacrynic acid [cytosol] + taurolithocholate [extracellular] ⇌ HCO3- [extracellular] + S-glutathionyl-ethacrynic acid [extracellular] + taurolithocholate [cytosol]
   Genes: SLCO1A2 and SLCO1B3
   Evidence: PMID 11076394, 11076396, 14579113

953. transport of glycolithocholate (cytosol to extracellular)
   glycolithocholate [extracellular] + HCO3- [cytosol] + S-glutathionyl-2-4-dinitrobenzene [cytosol] ⇌ glycolithocholate [cytosol] + HCO3- [extracellular] + S-glutathionyl-2-4-dinitrobenzene [extracellular]
   Genes: SLCO1A2 and SLCO1B3
   Evidence: PMID 11076394, 11076396, 14579113

954. transport of glycolithocholate (cytosol to extracellular)
   glycolithocholate [extracellular] + HCO3- [cytosol] + S-glutathionyl-ethacrynic acid [cytosol] ⇌ glycolithocholate [cytosol] + HCO3- [extracellular] + S-glutathionyl-ethacrynic acid [extracellular]
   Genes: SLCO1A2 and SLCO1B3
   Evidence: PMID 11076394, 11076396, 14579113

955. transport of S-glutathionyl-2-4-dinitrobenzene (cytosol to extracellular)
   HCO3- [cytosol] + S-glutathionyl-2-4-dinitrobenzene [cytosol] + ursodeoxycholate [extracellular] ⇌ HCO3- [extracellular] + S-glutathionyl-2-4-dinitrobenzene [extracellular] + ursodeoxycholate [cytosol]
   Genes: SLCO1A2 and SLCO1B3
   Evidence: PMID 11076394, 11076396, 14579113

956. transport of S-glutathionyl-ethacrynic acid (cytosol to extracellular)
   HCO3- [cytosol] + S-glutathionyl-ethacrynic acid [cytosol] + ursodeoxycholate [extracellular] ⇌ HCO3- [extracellular] + S-glutathionyl-ethacrynic acid [extracellular] + ursodeoxycholate [cytosol]
   Genes: SLCO1A2 and SLCO1B3
   Evidence: PMID 11076394, 11076396, 14579113

957. transport of S-glutathionyl-2-4-dinitrobenzene (cytosol to extracellular)
   HCO3- [cytosol] + S-glutathionyl-2-4-dinitrobenzene [cytosol] + tauroursodeoxycholate [extracellular] ⇌ HCO3- [extracellular] + S-glutathionyl-2-4-dinitrobenzene [extracellular] + tauroursodeoxycholate [cytosol]
   Genes: SLCO1A2 and SLCO1B3
   Evidence: PMID 11076394, 11076396, 14579113

958. transport of S-glutathionyl-ethacrynic acid (cytosol to extracellular)
   HCO3- [cytosol] + S-glutathionyl-ethacrynic acid [cytosol] + tauroursodeoxycholate [extracellular] ⇌ HCO3- [extracellular] + S-glutathionyl-ethacrynic acid [extracellular] + tauroursodeoxycholate [cytosol]
   Genes: SLCO1A2 and SLCO1B3
   Evidence: PMID 11076394, 11076396, 14579113

959. transport of S-glutathionyl-2-4-dinitrobenzene (cytosol to extracellular)
   HCO3- [cytosol] + S-glutathionyl-2-4-dinitrobenzene [cytosol] + sulfoglycolithocholate [extracellular] ⇌ HCO3- [extracellular] + S-glutathionyl-2-4-dinitrobenzene [extracellular] + sulfoglycolithocholate [cytosol]
   Genes: SLCO1A2 and SLCO1B3
   Evidence: PMID 11076394, 11076396, 14579113

960. transport of S-glutathionyl-ethacrynic acid (cytosol to extracellular)
   HCO3- [cytosol] + S-glutathionyl-ethacrynic acid [cytosol] + sulfoglycolithocholate [extracellular] ⇌ HCO3- [extracellular] + S-glutathionyl-ethacrynic acid [extracellular] + sulfoglycolithocholate [cytosol]
   Genes: SLCO1A2 and SLCO1B3
   Evidence: PMID 11076394, 11076396, 14579113

961. transport of S-glutathionyl-2-4-dinitrobenzene (cytosol to extracellular)
   HCO3- [cytosol] + S-glutathionyl-2-4-dinitrobenzene [cytosol] + sulfotaurolithocholate [extracellular] ⇌ HCO3- [extracellular] + S-glutathionyl-2-4-dinitrobenzene [extracellular] + sulfotaurolithocholate [cytosol]
   Genes: SLCO1A2 and SLCO1B3
   Evidence: PMID 11076394, 11076396, 14579113

962. transport of S-glutathionyl-ethacrynic acid (cytosol to extracellular)
   HCO3- [cytosol] + S-glutathionyl-ethacrynic acid [cytosol] + sulfotaurolithocholate [extracellular] ⇌ HCO3- [extracellular] + S-glutathionyl-ethacrynic acid [extracellular] + sulfotaurolithocholate [cytosol]
   Genes: SLCO1A2 and SLCO1B3
   Evidence: PMID 11076394, 11076396, 14579113

963. transport of S-glutathionyl-2-4-dinitrobenzene (cytosol to extracellular)
   HCO3- [cytosol] + S-glutathionyl-2-4-dinitrobenzene [cytosol] + sulfochenodeoxycholate [extracellular] ⇌ HCO3- [extracellular] + S-glutathionyl-2-4-dinitrobenzene [extracellular] + sulfochenodeoxycholate [cytosol]
   Genes: SLCO1A2 and SLCO1B3
   Evidence: PMID 11076394, 11076396, 14579113

964. transport of S-glutathionyl-ethacrynic acid (cytosol to extracellular)
   HCO3- [cytosol] + S-glutathionyl-ethacrynic acid [cytosol] + sulfochenodeoxycholate [extracellular] ⇌ HCO3- [extracellular] + S-glutathionyl-ethacrynic acid [extracellular] + sulfochenodeoxycholate [cytosol]
   Genes: SLCO1A2 and SLCO1B3
   Evidence: PMID 11076394, 11076396, 14579113

965. transport of GSH and thromboxane B2 (cytosol to extracellular)
   GSH [cytosol] + HCO3- [cytosol] + thromboxane B2 [extracellular] ⇌ GSH [extracellular] + HCO3- [extracellular] + thromboxane B2 [cytosol]
   Genes: SLCO1B1
   Evidence: PMID 11076394, 11076396, 14579113

966. transport of GSH and leukotriene E4 (cytosol to extracellular)
   GSH [cytosol] + HCO3- [cytosol] + leukotriene E4 [extracellular] ⇌ GSH [extracellular] + HCO3- [extracellular] + leukotriene E4 [cytosol]
   Genes: SLCO1B1
   Evidence: PMID 11076394, 11076396, 14579113

967. transport of bilirubin-monoglucuronoside and GSH (cytosol to extracellular)
   bilirubin-monoglucuronoside [extracellular] + GSH [cytosol] + HCO3- [cytosol] ⇌ bilirubin-monoglucuronoside [cytosol] + GSH [extracellular] + HCO3- [extracellular]
   Genes: SLCO1B1
   Evidence: PMID 11076394, 11076396, 14579113

968. Glucuronidated Compound Transport
   bilirubin-monoglucuronoside [cytosol] ⇌ bilirubin-monoglucuronoside [endoplasmic reticulum]

969. transport of bilirubin-monoglucuronoside (extracellular to endoplasmic reticulum)
   ATP [endoplasmic reticulum] + bilirubin-monoglucuronoside [endoplasmic reticulum] + H2O [endoplasmic reticulum] → ADP [endoplasmic reticulum] + bilirubin-monoglucuronoside [extracellular] + H+ [endoplasmic reticulum] + Pi [endoplasmic reticulum]
   Genes: ABCC2 or ABCC1
   Evidence: PMID 16983557, 16847695

970. transport of bilirubin-monoglucuronoside (cytosol to extracellular)
   bilirubin-monoglucuronoside [extracellular] + glutathionyl-leukotriene C4 [cytosol] + HCO3- [cytosol] ⇌ bilirubin-monoglucuronoside [cytosol] + glutathionyl-leukotriene C4 [extracellular] + HCO3- [extracellular]
   Genes: SLCO1B1
   Evidence: PMID 14579113, 11076396

971. transport of bilirubin-monoglucuronoside (cytosol to extracellular)
   bilirubin-monoglucuronoside [extracellular] + HCO3- [cytosol] + S-glutathionyl-2-4-dinitrobenzene [cytosol] ⇌ bilirubin-monoglucuronoside [cytosol] + HCO3- [extracellular] + S-glutathionyl-2-4-dinitrobenzene [extracellular]
   Genes: SLCO1B1
   Evidence: PMID 14579113, 11076396

972. transport of bilirubin-monoglucuronoside (cytosol to extracellular)
   bilirubin-monoglucuronoside [extracellular] + HCO3- [cytosol] + S-glutathionyl-ethacrynic acid [cytosol] ⇌ bilirubin-monoglucuronoside [cytosol] + HCO3- [extracellular] + S-glutathionyl-ethacrynic acid [extracellular]
   Genes: SLCO1B1
   Evidence: PMID 14579113, 11076396

973. transport of bilirubin-monoglucuronoside (cytosol to extracellular)
   bilirubin-monoglucuronoside [cytosol] ⇌ bilirubin-monoglucuronoside [extracellular]
   Genes: SLC22A10
   Evidence: PMID 12883891, 12856180, 11023036, 1554704, 18021224, 4553030, 793184, 8725559, 8781017, 12739169

974. transport of bilirubin-monoglucuronoside (cytosol to extracellular)
   bilirubin-monoglucuronoside [extracellular] + HCO3- [cytosol] → bilirubin-monoglucuronoside [cytosol] + HCO3- [extracellular]
   Genes: SLCO1B3 or SLCO1B1

975. transport of bilirubin-monoglucuronoside (cytosol to extracellular)
   ATP [cytosol] + bilirubin-monoglucuronoside [cytosol] + H2O [cytosol] → ADP [cytosol] + bilirubin-monoglucuronoside [extracellular] + H+ [cytosol] + Pi [cytosol]
   Genes: ABCC1

976. transport of glutathionyl-leukotriene C4 (cytosol to extracellular)
   glutathionyl-leukotriene C4 [cytosol] + HCO3- [cytosol] + thyroxine [extracellular] ⇌ glutathionyl-leukotriene C4 [extracellular] + HCO3- [extracellular] + thyroxine [cytosol]
   Genes: SLCO1A2 and SLCO1B3
   Evidence: PMID 14579113, 11076396

977. transport of glutathionyl-leukotriene C4 (cytosol to extracellular)
   glutathionyl-leukotriene C4 [cytosol] + HCO3- [cytosol] + triiodothyronine [extracellular] ⇌ glutathionyl-leukotriene C4 [extracellular] + HCO3- [extracellular] + triiodothyronine [cytosol]
   Genes: SLCO1A2 and SLCO1B3
   Evidence: PMID 14579113, 11076396

978. transport of glutathionyl-leukotriene C4 (cytosol to extracellular)
   glutathionyl-leukotriene C4 [cytosol] + HCO3- [cytosol] + reverse triiodthyronine [extracellular] ⇌ glutathionyl-leukotriene C4 [extracellular] + HCO3- [extracellular] + reverse triiodthyronine [cytosol]
   Genes: SLCO1A2 and SLCO1B3
   Evidence: PMID 14579113, 11076396

979. transport of glutathionyl-leukotriene C4 (cytosol to extracellular)
   glutathionyl-leukotriene C4 [cytosol] + HCO3- [cytosol] + prostaglandin E2 [extracellular] ⇌ glutathionyl-leukotriene C4 [extracellular] + HCO3- [extracellular] + prostaglandin E2 [cytosol]
   Genes: SLCO1A2 and SLCO1B3
   Evidence: PMID 14579113, 11076396

980. transport of arachidonate (cytosol to extracellular)
   arachidonate [extracellular] + glutathionyl-leukotriene C4 [cytosol] + HCO3- [cytosol] ⇌ arachidonate [cytosol] + glutathionyl-leukotriene C4 [extracellular] + HCO3- [extracellular]
   Genes: SLCO1B1
   Evidence: PMID 14579113, 11076396

981. Intracellular Transport
   arachidonate [cytosol] ⇌ arachidonate [endoplasmic reticulum]

982. Utilized Transport
   arachidonate [cytosol] + L-carnitine [endoplasmic reticulum] ⇌ arachidonate [endoplasmic reticulum] + L-carnitine [cytosol]
   Evidence: PMID 17466261

983. L-Carnitine Outward Transport (H+ Antiport)
   H+ [extracellular] + L-carnitine [cytosol] → H+ [cytosol] + L-carnitine [extracellular]
   Genes: SLC22A4
   Evidence: PMID 12883891

984. transport of L-carnitine (cytosol to extracellular)
   L-carnitine [cytosol] ⇌ L-carnitine [extracellular]
   Genes: SLC22A4 or SLC22A5

985. transport of L-carnitine (cytosol to extracellular)
   L-carnitine [extracellular] + Na+ [extracellular] → L-carnitine [cytosol] + Na+ [cytosol]
   Genes: SLC22A16 or SLC22A15 or SLC22A5

986. transport of butyryl-CoA and L-carnitine (cytosol to mitochondria)
   butyryl-CoA [mitochondria] + L-carnitine [cytosol] ⇌ butyryl-CoA [cytosol] + L-carnitine [mitochondria]
   Genes: OXSM or SLC33A1 or ESCO2
   Evidence: PMID 14598172, 6361812, 8132483

987. transport of butyryl-CoA (cytosol to mitochondria)
   butyryl-CoA [cytosol] → butyryl-CoA [mitochondria]

988. Transport of Hexadecenoate (N-C16:1) via Carnitine Antiport, Mitochondrial, EC 2.7.1.91
   L-carnitine [mitochondria] + palmitolate [cytosol] ⇌ L-carnitine [cytosol] + palmitolate [mitochondria]
   Evidence: PMID 22041191

989. Facilitated Diffusion
   L-carnitine [cytosol] + L-palmitoylcarnitine [peroxisome] ⇌ L-carnitine [peroxisome] + L-palmitoylcarnitine [cytosol]
   Evidence: PMID 14598172, 1735445, 18406340, 1988962, 2351134, 2355017, 6361812, 7892212, 8132483

990. transport of L-carnitine (cytosol to peroxisome)
   L-carnitine [cytosol] ⇌ L-carnitine [peroxisome]
   Genes: SLC22A5
   Evidence: PMID 10460205, 1296165, 16288981, 17466261, 2199597, 6219439, 6361812, 8353366

991. Esterification of Butyrylcoa to Butyrylcarnitine for Transport
   butyryl-CoA + L-carnitine ⇌ CoA + O-butanoylcarnitine  (peroxisome)
   Genes: CROT
   Evidence: PMID 11356164, 15492013

992. Transport of Bytyrylcarnitine from Peroxisomes
   O-butanoylcarnitine [peroxisome] ⇌ O-butanoylcarnitine [cytosol]
   Genes: SLC25A20
   Evidence: PMID 11257506

993. Transport of Bytyrylcarnitine into Mitochondrial Matrix
   O-butanoylcarnitine [cytosol] ⇌ O-butanoylcarnitine [mitochondria]
   Genes: SLC25A20
   Evidence: PMID 11257506

994. Transport of Butyryl Carnitine, EC 1.1.1.62
   O-butanoylcarnitine [extracellular] ⇌ O-butanoylcarnitine [cytosol]
   Evidence: PMID 19720082

995. Esterification of Of Hexanoylcoa for Transport into Cytosol
   hexanoyl-CoA + L-carnitine ⇌ CoA + Hexanoyl Carnitine  (peroxisome)
   Genes: CROT
   Evidence: PMID 15492013

996. Transport of Hexanoylcarnitine into Cytosol
   Hexanoyl Carnitine [peroxisome] ⇌ Hexanoyl Carnitine [cytosol]
   Genes: SLC25A20
   Evidence: PMID 11257506

997. Transport of Hexanoyl Carnitine
   Hexanoyl Carnitine [extracellular] ⇌ Hexanoyl Carnitine [cytosol]
   Evidence: PMID 19720082

998. Transport of L-Palmitoylcarnitine
   L-palmitoylcarnitine [cytosol] + Na+ [cytosol] → L-palmitoylcarnitine [extracellular] + Na+ [extracellular]
   Genes: SLC22A5

999. Transport of L-Palmitoylcarnitine
   L-palmitoylcarnitine [extracellular] ⇌ L-palmitoylcarnitine [cytosol]

1000. Facilitated Diffusion
   L-carnitine [cytosol] + linoleic-carnitine [peroxisome] → L-carnitine [peroxisome] + linoleic-carnitine [cytosol]
   Evidence: PMID 14598172, 1735445, 18406340, 1988962, 2351134, 2355017, 6361812, 7892212, 8132483

1001. Transport of Linoleyl Carnitine, Sodium Symport, EC 3.1.1.4
   linoleic-carnitine [cytosol] + Na+ [cytosol] ⇌ linoleic-carnitine [extracellular] + Na+ [extracellular]

1002. Transport of Linoleyl Carnitine, Diffusion
   linoleic-carnitine [cytosol] ⇌ linoleic-carnitine [extracellular]

1003. Facilitated Diffusion
   arachidonyl-carnitine [peroxisome] + L-carnitine [cytosol] → arachidonyl-carnitine [cytosol] + L-carnitine [peroxisome]
   Evidence: PMID 14598172, 1735445, 18406340, 1988962, 2351134, 2355017, 6361812, 7892212, 8132483

1004. Utilized Transport
   L-carnitine [endoplasmic reticulum] + palmitate [cytosol] ⇌ L-carnitine [cytosol] + palmitate [endoplasmic reticulum]
   Evidence: PMID 17466261

1005. Utilized Transport
   L-carnitine [endoplasmic reticulum] + oleate [cytosol] ⇌ L-carnitine [cytosol] + oleate [endoplasmic reticulum]
   Evidence: PMID 17466261

1006. Utilized Transport
   L-carnitine [endoplasmic reticulum] + stearidonic acid [cytosol] ⇌ L-carnitine [cytosol] + stearidonic acid [endoplasmic reticulum]
   Evidence: PMID 17466261

1007. Utilized Transport
   L-carnitine [endoplasmic reticulum] + linoleate [cytosol] ⇌ L-carnitine [cytosol] + linoleate [endoplasmic reticulum]
   Evidence: PMID 17466261

1008. Utilized Transport
   gamma-linolenate [endoplasmic reticulum] + L-carnitine [cytosol] → gamma-linolenate [cytosol] + L-carnitine [endoplasmic reticulum]
   Evidence: PMID 17466261

1009. transport of gamma-linolenate (cytosol to extracellular)
   ATP [cytosol] + gamma-linolenate [cytosol] + H2O [cytosol] → ADP [cytosol] + gamma-linolenate [extracellular] + H+ [cytosol] + Pi [cytosol]
   Genes: ABCA1
   Evidence: PMID 16858612

1010. transport of gamma-linolenate (cytosol to extracellular)
   gamma-linolenate [extracellular] → gamma-linolenate [cytosol]
   Genes: SLC27A6 or FABP3 or SLC27A1 or CD36 or SLC27A3 or FABP2 or FABP1 or FABP7 or FABP5 or SLC27A4 or FABP6 or FABP4 or FABP12 or FABP9
   Evidence: PMID 12883891, 12856180, 11023036, 1554704, 18021224, 4553030, 793184, 8725559, 8781017, 12739169

1011. Utilized Transport
   L-carnitine [endoplasmic reticulum] + palmitolate [cytosol] ⇌ L-carnitine [cytosol] + palmitolate [endoplasmic reticulum]
   Evidence: PMID 17466261

1012. Utilized Transport
   L-carnitine [cytosol] + linolenate [endoplasmic reticulum] → L-carnitine [endoplasmic reticulum] + linolenate [cytosol]
   Evidence: PMID 17466261

1013. transport of L-carnitine (cytosol to endoplasmic reticulum)
   L-carnitine [cytosol] ⇌ L-carnitine [endoplasmic reticulum]
   Genes: SLC22A5
   Evidence: PMID 10460205, 1296165, 16288981, 17466261, 2199597, 6219439, 6361812, 8353366

1014. transport of linolenate (cytosol to extracellular)
   ATP [cytosol] + H2O [cytosol] + linolenate [cytosol] → ADP [cytosol] + H+ [cytosol] + linolenate [extracellular] + Pi [cytosol]
   Evidence: PMID 16858612

1015. transport of linolenate (cytosol to extracellular)
   linolenate [extracellular] → linolenate [cytosol]
   Genes: SLC27A6 or FABP3 or SLC27A1 or CD36 or SLC27A3 or FABP2 or FABP1 or FABP7 or FABP5 or SLC27A4 or FABP6 or FABP4 or FABP12 or FABP9
   Evidence: PMID 12883891, 12856180, 11023036, 1554704, 18021224, 4553030, 793184, 8725559, 8781017, 12739169

1016. Utilized Transport
   dihomo-gamma-linolenate [endoplasmic reticulum] + L-carnitine [cytosol] → dihomo-gamma-linolenate [cytosol] + L-carnitine [endoplasmic reticulum]
   Evidence: PMID 17466261

1017. transport of dihomo-gamma-linolenate (cytosol to extracellular)
   ATP [cytosol] + dihomo-gamma-linolenate [cytosol] + H2O [cytosol] → ADP [cytosol] + dihomo-gamma-linolenate [extracellular] + H+ [cytosol] + Pi [cytosol]
   Genes: ABCA1
   Evidence: PMID 16858612, 24653705, 9831619, 5555776, 23104810

1018. transport of dihomo-gamma-linolenate (cytosol to extracellular)
   dihomo-gamma-linolenate [extracellular] → dihomo-gamma-linolenate [cytosol]
   Genes: SLC27A6 or FABP3 or SLC27A1 or CD36 or SLC27A3 or FABP2 or FABP1 or FABP7 or FABP5 or SLC27A4 or FABP6 or FABP4 or FABP12 or FABP9
   Evidence: PMID 12856180, 12883891, 11023036, 1554704, 18021224, 4553030, 793184, 8725559, 8781017, 12739169

1019. transport of L-carnitine (cytosol to mitochondria)
   L-carnitine [cytosol] → L-carnitine [mitochondria]
   Genes: SLC25A20
   Evidence: PMID 10460205, 1296165, 16288981, 17466261, 2199597, 6219439, 6361812, 8353366

1020. Transport of Hexadecenoate (N-C16:1) via Carnitine Antiport, EC 2.7.8.27
   L-carnitine [extracellular] + palmitolate [cytosol] ⇌ L-carnitine [cytosol] + palmitolate [extracellular]
   Evidence: PMID 22041191

1021. transport of palmitolate (cytosol to extracellular)
   palmitolate [extracellular] → palmitolate [cytosol]
   Genes: SLC27A6 or FABP3 or SLC27A1 or CD36 or SLC27A3 or FABP2 or FABP1 or FABP7 or FABP5 or SLC27A4 or FABP6 or FABP4 or FABP12 or FABP9
   Evidence: PMID 12856180, 12883891, 11023036, 1554704, 18021224, 4553030, 793184, 8725559, 8781017, 12739169

1022. transport of palmitolate (cytosol to extracellular)
   ATP [cytosol] + H2O [cytosol] + palmitolate [cytosol] → ADP [cytosol] + H+ [cytosol] + palmitolate [extracellular] + Pi [cytosol]
   Evidence: PMID 16858612

1023. Transport of Octadecenoyl Coeznyme A into the Enterocytes
   2 oleate [cytosol] ⇌ 2 oleate [endoplasmic reticulum]
   Genes: FABP1
   Evidence: PMID 9555061, 18511927, 9054409, 9082452, 19019918
   Note: https://doi.org/doi:10.7282/T3VX0GPX

1024. Palmitate Er Export
   palmitate [endoplasmic reticulum] → palmitate [cytosol]

1025. transport of palmitate (cytosol to extracellular)
   ATP [cytosol] + H2O [cytosol] + palmitate [cytosol] → ADP [cytosol] + H+ [cytosol] + palmitate [extracellular] + Pi [cytosol]
   Genes: ABCA1
   Evidence: PMID 16858612

1026. transport of palmitate (cytosol to extracellular)
   palmitate [extracellular] → palmitate [cytosol]
   Genes: SLC27A6 or FABP3 or SLC27A1 or CD36 or SLC27A3 or FABP2 or FABP1 or FABP7 or FABP5 or SLC27A4 or FABP6 or FABP4 or FABP12 or FABP9
   Evidence: PMID 12883891, 12856180, 11023036, 1554704, 18021224, 4553030, 793184, 8725559, 8781017, 12739169

1027. ATP-Binding Cassette (ABC) Tcdb:3.A.1.203.3
   ATP [cytosol] + H2O [cytosol] + palmitate [cytosol] → ADP [cytosol] + H+ [cytosol] + palmitate [peroxisome] + Pi [cytosol]
   Genes: ABCD1
   Evidence: PMID 18619829

1028. transport of palmitate (cytosol to peroxisome)
   palmitate [peroxisome] → palmitate [cytosol]

1029. Transport of Hexadecanoate
   ATP [cytosol] + CoA [cytosol] + palmitate [extracellular] → AMP [cytosol] + palmitoyl-CoA [cytosol] + PPi [cytosol]
   Genes: SLC27A4
   Evidence: PMID 10518211, 20086080, 12856180, 26635907

1030. Fatty Acid Intracellular Transport
   palmitoyl-CoA [cytosol] ⇌ palmitoyl-CoA [peroxisome]

1031. transport of palmitoyl-CoA (cytosol to peroxisome)
   ATP [cytosol] + H2O [cytosol] + palmitoyl-CoA [cytosol] → ADP [cytosol] + H+ [cytosol] + palmitoyl-CoA [peroxisome] + Pi [cytosol]
   Genes: IDH3G or PDZD4 or ABCD1 or SRPK3 or BCAP31
   Evidence: PMID 18619829

1032. transport of palmitoyl-CoA
   2 palmitoyl-CoA [cytosol] ⇌ 2 palmitoyl-CoA [endoplasmic reticulum]
   Genes: FABP1
   Evidence: PMID 9555061, 18511927, 9054409, 9082452, 19019918
   Note: https://doi.org/doi:10.7282/T3VX0GPX

1033. transport of palmitate (cytosol to extracellular), EC 6.2.1.-
   Na+ [extracellular] + palmitate [extracellular] → Na+ [cytosol] + palmitate [cytosol]
   Genes: SLC27A6 or SLC27A1 or SLC27A3 or SLC27A4

1034. Carnitine Transport by Atb0
   chloride [extracellular] + L-carnitine [extracellular] + 2 Na+ [extracellular] → chloride [cytosol] + L-carnitine [cytosol] + 2 Na+ [cytosol]
   Genes: SLC6A14

1035. transport of arachidonate (cytosol to extracellular)
   arachidonate [cytosol] + ATP [cytosol] + H2O [cytosol] → ADP [cytosol] + arachidonate [extracellular] + H+ [cytosol] + Pi [cytosol]
   Genes: ABCA1
   Evidence: PMID 16858612

1036. transport of arachidonate (cytosol to extracellular)
   arachidonate [extracellular] → arachidonate [cytosol]
   Genes: SLC27A6 or FABP3 or SLC27A1 or CD36 or SLC27A3 or FABP2 or FABP1 or FABP7 or FABP5 or SLC27A4 or FABP6 or FABP4 or FABP12 or FABP9
   Evidence: PMID 12883891, 12856180, 11023036, 1554704, 18021224, 4553030, 793184, 8725559, 8781017, 12739169

1037. transport of arachidonate (cytosol to nucleus)
   arachidonate [cytosol] ⇌ arachidonate [nucleus]

1038. ATP-Binding Cassette (ABC) Tcdb:3.A.1.203.3
   arachidonate [cytosol] + ATP [cytosol] + H2O [cytosol] → ADP [cytosol] + arachidonate [peroxisome] + H+ [cytosol] + Pi [cytosol]
   Genes: ABCD1
   Evidence: PMID 18619829

1039. transport of arachidonate (cytosol to extracellular)
   arachidonate [extracellular] + HCO3- [cytosol] + S-glutathionyl-2-4-dinitrobenzene [cytosol] ⇌ arachidonate [cytosol] + HCO3- [extracellular] + S-glutathionyl-2-4-dinitrobenzene [extracellular]
   Genes: SLCO1B1
   Evidence: PMID 14579113, 11076396

1040. transport of arachidonate (cytosol to extracellular)
   arachidonate [extracellular] + HCO3- [cytosol] + S-glutathionyl-ethacrynic acid [cytosol] ⇌ arachidonate [cytosol] + HCO3- [extracellular] + S-glutathionyl-ethacrynic acid [extracellular]
   Genes: SLCO1B1
   Evidence: PMID 14579113, 11076396

1041. transport of arachidonate and GSH (cytosol to extracellular)
   arachidonate [extracellular] + GSH [cytosol] + HCO3- [cytosol] ⇌ arachidonate [cytosol] + GSH [extracellular] + HCO3- [extracellular]
   Evidence: PMID 11076394, 11076396, 14579113

1042. transport of GSH and noradrenaline (cytosol to extracellular)
   GSH [cytosol] + HCO3- [cytosol] + noradrenaline [extracellular] ⇌ GSH [extracellular] + HCO3- [extracellular] + noradrenaline [cytosol]
   Genes: SLCO1A2 and SLCO1B3
   Evidence: PMID 14579113

1043. transport of GSH and serotonin (cytosol to extracellular)
   GSH [cytosol] + HCO3- [cytosol] + serotonin [extracellular] ⇌ GSH [extracellular] + HCO3- [extracellular] + serotonin [cytosol]
   Genes: SLCO1A2 and SLCO1B3
   Evidence: PMID 14579113

1044. transport of GSH and LTD4 (cytosol to extracellular)
   GSH [cytosol] + HCO3- [cytosol] + LTD4 [extracellular] ⇌ GSH [extracellular] + HCO3- [extracellular] + LTD4 [cytosol]
   Genes: SLCO2A1
   Evidence: PMID 11076394, 11076396, 14579113

1045. transport of GSH and leukotriene A4 (cytosol to extracellular)
   GSH [cytosol] + HCO3- [cytosol] + leukotriene A4 [extracellular] ⇌ GSH [extracellular] + HCO3- [extracellular] + leukotriene A4 [cytosol]
   Genes: SLCO2A1
   Evidence: PMID 11076394, 11076396, 14579113

1046. transport of GSH and leukotriene B4 (cytosol to extracellular)
   GSH [cytosol] + HCO3- [cytosol] + leukotriene B4 [extracellular] ⇌ GSH [extracellular] + HCO3- [extracellular] + leukotriene B4 [cytosol]
   Genes: SLCO2A1
   Evidence: PMID 11076394, 11076396, 14579113

1047. transport of GSH and leukotriene F4 (cytosol to extracellular)
   GSH [cytosol] + HCO3- [cytosol] + leukotriene F4 [extracellular] ⇌ GSH [extracellular] + HCO3- [extracellular] + leukotriene F4 [cytosol]
   Evidence: PMID 11076394, 11076396, 14579113

1048. transport of GSH and prostaglandin A1 (cytosol to extracellular)
   GSH [cytosol] + HCO3- [cytosol] + prostaglandin A1 [extracellular] ⇌ GSH [extracellular] + HCO3- [extracellular] + prostaglandin A1 [cytosol]
   Genes: SLCO2A1
   Evidence: PMID 11076394, 11076396, 14579113